AGORA2 Escherichia coli KTE143: Zeatin biosynthesis
Organism: Escherichia coli KTE143
3 reactions and 3 genes.

1. 2-Isopentenyl-diphosphate:ATP delta2-isopentenyltransferase
   ATP + Dimethylallyl diphosphate + proton ⇌ Isopentenyladenosine-5-triphosphate + Diphosphate  (cytosol)
   Genes: WP_000764731.1 or A1YW_RS05970

2. O-Acetyl-L-serine acetate-lyase (adding N6-substituted adenine)
   O-Acetyl-L-serine + trans-Zeatin ⇌ Acetate + proton + Lupinate  (cytosol)
   Genes: WP_001082242.1

3. 2-Isopentenyl-diphosphate:ADP delta2-isopentenyltransferase
   ADP + Dimethylallyl diphosphate + proton ⇌ Isopnetenyladenosine-5-diphosphate + Diphosphate  (cytosol)
   Genes: A1YW_RS05970 or WP_000764731.1